Aflatoxin biosynthesis in Escherichia coli (strain B / BL21-DE3)
Subsystem of Path2Models BMID000000142235, a genome-scale metabolic model of Escherichia coli (strain B / BL21-DE3). It holds 1 reaction and 4 genes.
The model assigns no subsystems; reactions are grouped by the KEGG pathway of their KEGG reaction, so a group may be only a fragment of its pathway. Arrows are two-way because the pipeline did not curate directions.

1. Acetyl-CoA:carbon-dioxide ligase (ADP-forming), EC 6.4.1.2
   H(+) + malonyl-CoA(5-) + ADP + phosphate <-> acetyl-CoA(4-) + ATP + bicarbonate  (intracellular)
   Genes: B21_00182 or B21_02201 or B21_03064 or B21_03065